blankName (saracardoso/Metabolic_Models): Androgen metabolism
Organism: Homo sapiens
29 reactions and 23 genes.

- H+ + NADPH + O2 + pregnenolone => 17alpha-hydroxypregnenolone + H2O + NADP+ in the endoplasmic reticulum. MAR01945 (EC 1.14.99.9), encoded by CYP17A1. Closed in the default model.
- 17alpha-hydroxypregnenolone + NADPH + O2 <=> acetate + dehydroepiandrosterone + H2O + NADP+ in the endoplasmic reticulum. MAR01960 (EC 1.14.99.-), encoded by CYP17A1 or BCO2. PMID 7578007, 10049998, 7578007, 10049998.
- dehydroepiandrosterone + NAD+ => 5-androstene-3,17-dione + H+ + NADH in the endoplasmic reticulum. MAR01968 (EC 1.1.1.145), encoded by HSD3B1 or HSD3B2. KEGG R09957. Closed in the default model.
- 5-androstene-3,17-dione + H+ + NAD+ => 4-androstene-3,17-dione + NADH in the endoplasmic reticulum. MAR01971 (EC 5.3.3.1), encoded by HSD3B1 or HSD3B2. PMID 2243100, 9536209. Closed in the default model.
- 4-androstene-3,17-dione + H+ + NADPH => NADP+ + testosterone in the endoplasmic reticulum. MAR01974 (EC 1.1.1.62, 1.1.1.64), encoded by HSD17B6 or HSD17B2 or HSD17B1 or HSD17B3 or HSD17B7 or HSD17B12 or AKR1C3 or HSD17B11 or HSD17B8. PMID 10049998. KEGG R01838. Closed in the default model.
- H+ + NADPH + testosterone => 5-alpha-dihydrotestosterone + NADP+ in the endoplasmic reticulum. MAR01977 (EC 1.3.1.22), encoded by SRD5A3 or SRD5A1 or SRD5A2. PMID 2339109, 1944596, 9208814, 17986282, 9536209. KEGG R02497; MetaNetX MNXR107543.
- 4-androstene-3,17-dione + H+ + NADPH <=> 5alpha-androstane-3,17-dione + NADP+ in the endoplasmic reticulum. MAR02015 (EC 1.3.1.22), encoded by SRD5A3 or SRD5A1 or SRD5A2. KEGG R10242; MetaNetX MNXR107195.
- 5alpha-androstane-3,17-dione + H+ + NADH => androsterone + NAD+ in the endoplasmic reticulum. MAR02017 (EC 1.1.1.209, 1.1.1.213, 1.1.1.50), encoded by AKR1C2 or AKR1C1 or AKR1C3 or AKR1C4. KEGG R02476; MetaNetX MNXR107533.
- 5alpha-androstane-3,17-dione + H+ + NADPH => androsterone + NADP+ in the endoplasmic reticulum. MAR02019 (EC 1.1.1.209, 1.1.1.213, 1.1.1.50), encoded by AKR1C2 or AKR1C1 or AKR1C3 or AKR1C4. KEGG R02477; MetaNetX MNXR107534. Closed in the default model.
- androsterone sulfate + H2O <=> androsterone + H+ + sulfate in the cytosol. MAR02020 (EC 3.1.6.2), encoded by STS. PMID 2969800.
- 5-alpha-dihydrotestosterone + H+ + sulfate => 5alpha-dihydrotestosterone-sulfate + H2O in the cytosol. MAR02025 (EC 3.1.6.2), encoded by STS. PMID 11886493. Closed in the default model.
- H+ + NADPH + O2 + pregnenolone => 17alpha-hydroxypregnenolone + H2O + NADP+ in the cytosol. MAR01944 (EC 1.14.99.9), encoded by CYP17A1. PMID 10406467. MetaNetX MNXR124741.
- 17alpha-hydroxypregnenolone + 2 H+ + 2 NADPH + O2 => acetaldehyde + dehydroepiandrosterone + 2 H2O + 2 NADP+ in the cytosol. MAR01958 (EC 4.1.2.30), encoded by CYP17A1. PMID 10406467, 9536209. KEGG R08516; MetaNetX MNXR124742. Closed in the default model.
- dehydroepiandrosterone + NAD+ => 5-androstene-3,17-dione + H+ + NADH in the cytosol. MAR01967 (EC 1.1.1.145), encoded by HSD3B1 or HSD3B2. KEGG R09957.
- 5-androstene-3,17-dione + H+ + NAD+ => 4-androstene-3,17-dione + NADH in the cytosol. MAR01970 (EC 5.3.3.1), encoded by HSD3B1 or HSD3B2. PMID 2243100, 9536209.
- 4-androstene-3,17-dione + H+ + NADPH => NADP+ + testosterone in the cytosol. MAR01973 (EC 1.1.1.62, 1.1.1.64), encoded by HSD17B6 or HSD17B2 or HSD17B1 or HSD17B3 or HSD17B7 or HSD17B12 or AKR1C3 or HSD17B11 or HSD17B8. PMID 2197970, 8547185, 8075637, 9536209, 10049998. KEGG R01838; MetaNetX MNXR100717, MNXR107199. Closed in the default model.
- H+ + NADPH + testosterone => 5-alpha-dihydrotestosterone + NADP+ in the cytosol. MAR01976 (EC 1.3.1.22), encoded by SRD5A3 or SRD5A1 or SRD5A2. PMID 2339109, 1944596, 9208814, 17986282, 9536209. KEGG R02497; MetaNetX MNXR107543.
- 5-alpha-dihydrotestosterone + H+ + NADPH <=> 5alpha-androstane-3alpha,17beta-diol + NADP+ in the cytosol. MAR01978 (EC 1.1.1.50), encoded by AKR1C4. PMID 11134149, 10487690. KEGG R04344; MetaNetX MNXR103791.
- 4-androstene-3,17-dione + H+ + NADPH <=> 5alpha-androstane-3,17-dione + NADP+ in the cytosol. MAR02014 (EC 1.3.1.3, 1.3.99.6), encoded by AKR1D1. KEGG R10242; MetaNetX MNXR107196.
- 5alpha-androstane-3,17-dione + H+ + NADH => androsterone + NAD+ in the cytosol. MAR02016 (EC 1.1.1.209, 1.1.1.213, 1.1.1.50), encoded by AKR1C2 or AKR1C1 or AKR1C3 or AKR1C4. KEGG R02476; MetaNetX MNXR107533. Closed in the default model.
- 5alpha-androstane-3,17-dione + H+ + NADPH => androsterone + NADP+ in the cytosol. MAR02018 (EC 1.1.1.209, 1.1.1.213, 1.1.1.50), encoded by AKR1C2 or AKR1C1 or AKR1C3 or AKR1C4. KEGG R02477; MetaNetX MNXR107534. Closed in the default model.
- dehydroepiandrosterone + PAPS => dehydroepiandrosterone sulfate + H+ + PAP in the cytosol. MAR01969 (EC 2.8.2.4), encoded by SULT1E1. PMID 7589785, 10049998. KEGG R03405. Closed in the default model.
- 17alpha-hydroxypregnenolone + NADPH + O2 => acetate + dehydroepiandrosterone + H2O + NADP+ in the cytosol. MAR01959 (EC 1.14.99.-), encoded by CYP17A1 or BCO2. PMID 7578007, 10049998, 7578007, 10049998. MetaNetX MNXR102255. Closed in the default model.
- 17alpha-hydroxypregnenolone + PAPS => 17alpha-hydroxypregnenolone sulfate + H+ + PAP in the cytosol. MAR01962 (EC 2.8.2.2), encoded by SULT2B1. PMID 1606923, 10049998.
- 17alpha-hydroxypregnenolone sulfate + H2O => 17alpha-hydroxypregnenolone + H+ + sulfate in the cytosol. MAR01963 (EC 3.1.6.2), encoded by STS. PMID 1606923, 10049998. Closed in the default model.
- 17alpha-hydroxypregnenolone + NAD+ => H+ + NADH + pregn-5-ene-3,20-dione-17-ol in the cytosol. MAR01982 (EC 1.1.1.145), encoded by HSD3B1 or HSD3B2. PMID 2243100, 2770297, 1944309, 12832414. KEGG R03327; MetaNetX MNXR123730. Closed in the default model.
- pregn-5-ene-3,20-dione-17-ol => 17alpha-hydroxyprogesterone in the cytosol. MAR01983 (EC 5.3.3.1), encoded by HSD3B1 or HSD3B2. PMID 2243100. MetaNetX MNXR124765. Closed in the default model.
- PAPS + pregnenolone => H+ + PAP + pregnenolone sulfate in the cytosol. MAR01952 (EC 2.8.2.2), encoded by SULT2B1. KEGG R08978.
- H2O + pregnenolone sulfate => H+ + pregnenolone + sulfate in the cytosol. MAR01953 (EC 3.1.6.2), encoded by STS. PMID 10049998, 1606923. KEGG R08942; MetaNetX MNXR104608. Closed in the default model.

Genes: CYP17A1, SULT2B1, STS, BCO2, HSD3B1, HSD3B2, SULT1E1, HSD17B6, HSD17B2, HSD17B1, HSD17B3, HSD17B7, HSD17B12, AKR1C3, HSD17B11, HSD17B8, SRD5A3, SRD5A1, SRD5A2, AKR1C4, AKR1D1, AKR1C2, AKR1C1